A KEGG organism pathway
Organism: Bifidobacterium animalis RH (Prokaryotes > Bacteria > Actinomycetota > Bifidobacterium)
Derived from the reference map by orthology, which does not show that the pathway is active here.

Reaction sequence 1
Step 1: D-Glucose 1-phosphate => dTDP-glucose. dTTP + D-Glucose 1-phosphate <=> Diphosphate + dTDP-glucose (R02328, EC 2.7.7.24). Catalysed by glucose-1-phosphate thymidylyltransferase: EN10_06965.
Step 2: dTDP-glucose => dTDP-4-oxo-6-deoxy-D-glucose. dTDP-glucose <=> dTDP-4-oxo-6-deoxy-D-glucose + H2O (R06513, EC 4.2.1.46). Catalysed by dTDP-glucose 4,6-dehydratase: EN10_06975.
Step 3: dTDP-4-oxo-6-deoxy-D-glucose <=> dTDP-4-dehydro-beta-L-rhamnose (R06514, EC 5.1.3.13). Catalysed by dTDP-4-dehydrorhamnose 3,5-epimerase/reductase: EN10_06970.
Step 4: dTDP-4-dehydro-beta-L-rhamnose => dTDP-L-rhamnose. dTDP-L-rhamnose + NADP+ <=> dTDP-4-dehydro-beta-L-rhamnose + NADPH + H+ (R02777, EC 1.1.1.133). Catalysed by dTDP-4-dehydrorhamnose 3,5-epimerase/reductase: EN10_06970.

This pathway is Polyketide sugar unit biosynthesis - Bifidobacterium animalis RH.
KEGG pathway banm00523
Class: Metabolism > Metabolism of terpenoids and polyketides

Modules complete in this genome
- dTDP-L-Rha biosynthesis, Glc-1P => dTDP-L-Rha (M00793)
